Metabolic pathways - Xanthomonas graminis (part 2 of 5)
KEGG pathway xgm01100
Organism: Xanthomonas graminis (Prokaryotes > Bacteria > other Gammaproteobacteria > Xanthomonas)
The steps and any description are KEGG's general ones. This genome's genes are matched to them by orthology.
Only part of this genome's gene assignments is listed here.

[Shikimate pathway, phosphoenolpyruvate + erythrose-4P => chorismate (module M00022, complete in this genome)]
(1) Phosphoenolpyruvate + D-Erythrose 4-phosphate <=> 2-Dehydro-3-deoxy-D-arabino-heptonate 7-phosphate. Phosphoenolpyruvate + D-Erythrose 4-phosphate + H2O <=> 2-Dehydro-3-deoxy-D-arabino-heptonate 7-phosphate + Orthophosphate (R01826, EC 2.5.1.54). Catalysed by 3-deoxy-7-phosphoheptulonate synthase: KFS84_05105.
(2) 2-Dehydro-3-deoxy-D-arabino-heptonate 7-phosphate <=> 3-Dehydroquinate. 2-Dehydro-3-deoxy-D-arabino-heptonate 7-phosphate <=> 3-Dehydroquinate + Orthophosphate (R03083, EC 4.2.3.4). Catalysed by 3-dehydroquinate synthase: aroB (KFS84_07420).
(3) 3-Dehydroquinate <=> 3-Dehydroshikimate. 3-Dehydroquinate <=> 3-Dehydroshikimate + H2O (R03084, EC 4.2.1.10). Catalysed by 3-dehydroquinate dehydratase II: aroQ (KFS84_19880).
(4) 3-Dehydroshikimate <=> Shikimate. Shikimate + NADP+ <=> 3-Dehydroshikimate + NADPH + H+ (R02413, EC 1.1.1.25). Catalysed by shikimate dehydrogenase: aroE (KFS84_02175).
(5) Shikimate <=> Shikimate 3-phosphate. Reaction R02412.
(6) Shikimate 3-phosphate <=> 5-O-(1-Carboxyvinyl)-3-phosphoshikimate. Phosphoenolpyruvate + Shikimate 3-phosphate <=> Orthophosphate + 5-O-(1-Carboxyvinyl)-3-phosphoshikimate (R03460, EC 2.5.1.19). Catalysed by 3-phosphoshikimate 1-carboxyvinyltransferase: aroA (KFS84_09025).
(7) 5-O-(1-Carboxyvinyl)-3-phosphoshikimate <=> Chorismate. 5-O-(1-Carboxyvinyl)-3-phosphoshikimate <=> Chorismate + Orthophosphate (R01714, EC 4.2.3.5). Catalysed by chorismate synthase: aroC (KFS84_06650).

[Histidine biosynthesis, PRPP => histidine (module M00026, complete in this genome)]
(1) 5-Phospho-alpha-D-ribose 1-diphosphate <=> 1-(5-Phospho-D-ribosyl)-ATP. Reaction R01071.
(2) 1-(5-Phospho-D-ribosyl)-ATP <=> Phosphoribosyl-AMP. Reaction R04035.
(3) Phosphoribosyl-AMP <=> 5-(5-Phospho-D-ribosylaminoformimino)-1-(5-phosphoribosyl)-imidazole-4-carboxamide. Reaction R04037.
(4) 5-(5-Phospho-D-ribosylaminoformimino)-1-(5-phosphoribosyl)-imidazole-4-carboxamide <=> N-(5'-Phospho-D-1'-ribulosylformimino)-5-amino-1-(5''-phospho-D-ribosyl)-4-imidazolecarboxamide (R04640, EC 5.3.1.16). Catalysed by phosphoribosylformimino-5-aminoimidazole carboxamide ribotide isomerase: hisA (KFS84_11495).
(5) N-(5'-Phospho-D-1'-ribulosylformimino)-5-amino-1-(5''-phospho-D-ribosyl)-4-imidazolecarboxamide <=> D-erythro-1-(Imidazol-4-yl)glycerol 3-phosphate. N-(5'-Phospho-D-1'-ribulosylformimino)-5-amino-1-(5''-phospho-D-ribosyl)-4-imidazolecarboxamide + L-Glutamine <=> D-erythro-1-(Imidazol-4-yl)glycerol 3-phosphate + 1-(5'-Phosphoribosyl)-5-amino-4-imidazolecarboxamide + L-Glutamate (R04558, EC 4.3.2.10). Catalysed by imidazole glycerol-phosphate synthase subunit HisF: hisF (KFS84_11490); imidazole glycerol-phosphate synthase subunit HisH: hisH (KFS84_11500).
(6) D-erythro-1-(Imidazol-4-yl)glycerol 3-phosphate <=> 3-(Imidazol-4-yl)-2-oxopropyl phosphate. D-erythro-1-(Imidazol-4-yl)glycerol 3-phosphate <=> 3-(Imidazol-4-yl)-2-oxopropyl phosphate + H2O (R03457, EC 4.2.1.19). Catalysed by imidazoleglycerol-phosphate dehydratase / histidinol-phosphatase: hisB (KFS84_11505).
(7) 3-(Imidazol-4-yl)-2-oxopropyl phosphate <=> L-Histidinol phosphate. Reaction R03243.
(8) L-Histidinol phosphate <=> L-Histidinol. L-Histidinol phosphate + H2O <=> L-Histidinol + Orthophosphate (R03013, EC 3.1.3.15). Catalysed by imidazoleglycerol-phosphate dehydratase / histidinol-phosphatase: hisB.
(9) L-Histidinol <=> L-Histidinal. L-Histidinol + NAD+ <=> L-Histidinal + NADH + H+ (R03012, EC 1.1.1.23). Catalysed by histidinol dehydrogenase: hisD (KFS84_11515).
(10) L-Histidinal <=> L-Histidine. L-Histidinal + H2O + NAD+ <=> L-Histidine + NADH + H+ (R01163, EC 1.1.1.23). Catalysed by histidinol dehydrogenase: hisD.

[Leucine degradation, leucine => acetoacetate + acetyl-CoA (module M00036, complete in this genome)]
(1) L-Leucine <=> 4-Methyl-2-oxopentanoate. L-Leucine + 2-Oxoglutarate <=> 4-Methyl-2-oxopentanoate + L-Glutamate (R01090, EC 2.6.1.42). Catalysed by branched-chain amino acid aminotransferase: KFS84_16260.
(2) 4-Methyl-2-oxopentanoate + Enzyme N6-(lipoyl)lysine => [Dihydrolipoyllysine-residue (2-methylpropanoyl)transferase] S-(3-methylbutanoyl)dihydrolipoyllysine. 4-Methyl-2-oxopentanoate + Thiamin diphosphate <=> 3-Methyl-1-hydroxybutyl-ThPP + CO2 (R07601, EC 1.2.4.4). Catalysed by 2-oxoisovalerate dehydrogenase E1 component subunit alpha: pdhA (KFS84_20355). Then: 3-Methyl-1-hydroxybutyl-ThPP + Enzyme N6-(lipoyl)lysine <=> [Dihydrolipoyllysine-residue (2-methylpropanoyl)transferase] S-(3-methylbutanoyl)dihydrolipoyllysine + Thiamin diphosphate (R07602, EC 1.2.4.4). Catalysed by 2-oxoisovalerate dehydrogenase E1 component subunit alpha: pdhA.
(3) [Dihydrolipoyllysine-residue (2-methylpropanoyl)transferase] S-(3-methylbutanoyl)dihydrolipoyllysine <=> 3-Methylbutanoyl-CoA + Enzyme N6-(dihydrolipoyl)lysine. Reaction R04097.
(4) Enzyme N6-(dihydrolipoyl)lysine <=> Enzyme N6-(lipoyl)lysine. Enzyme N6-(dihydrolipoyl)lysine + NAD+ <=> Enzyme N6-(lipoyl)lysine + NADH + H+ (R07618, EC 1.8.1.4). Catalysed by dihydrolipoyl dehydrogenase: lpdA (KFS84_11320), lpdA (KFS84_19060).
(5) From the product of step 3: 3-Methylbutanoyl-CoA <=> 3-Methylcrotonyl-CoA. Reaction R04095.
(6) 3-Methylcrotonyl-CoA <=> 3-Methylglutaconyl-CoA. Reaction R04138.
(7) 3-Methylglutaconyl-CoA <=> (S)-3-Hydroxy-3-methylglutaryl-CoA. (S)-3-Hydroxy-3-methylglutaryl-CoA <=> 3-Methylglutaconyl-CoA + H2O (R02085, EC 4.2.1.18). Catalysed by methylglutaconyl-CoA hydratase: KFS84_11375.
(8) (S)-3-Hydroxy-3-methylglutaryl-CoA <=> Acetoacetate. (S)-3-Hydroxy-3-methylglutaryl-CoA <=> Acetyl-CoA + Acetoacetate (R01360, EC 4.1.3.4). Catalysed by hydroxymethylglutaryl-CoA lyase: KFS84_11385.

[UDP-MurNAc biosynthesis, Fru-6P => UDP-MurNAc (module M00995, complete in this genome)]
(1) D-Fructose 6-phosphate <=> D-Glucosamine 6-phosphate. Reaction R00768.
(2) D-Glucosamine 6-phosphate <=> alpha-D-Glucosamine 1-phosphate. alpha-D-Glucosamine 1-phosphate <=> D-Glucosamine 6-phosphate (R02060, EC 5.4.2.10). Catalysed by phosphoglucosamine mutase: glmM (KFS84_06715).
(3) alpha-D-Glucosamine 1-phosphate <=> N-Acetyl-alpha-D-glucosamine 1-phosphate. Acetyl-CoA + alpha-D-Glucosamine 1-phosphate <=> CoA + N-Acetyl-alpha-D-glucosamine 1-phosphate (R05332, EC 2.3.1.157). Catalysed by bifunctional UDP-N-acetylglucosamine pyrophosphorylase / glucosamine-1-phosphate N-acetyltransferase: glmU (KFS84_18995).
(4) N-Acetyl-alpha-D-glucosamine 1-phosphate <=> UDP-N-acetyl-alpha-D-glucosamine. UTP + N-Acetyl-alpha-D-glucosamine 1-phosphate <=> Diphosphate + UDP-N-acetyl-alpha-D-glucosamine (R00416, EC 2.7.7.23). Catalysed by bifunctional UDP-N-acetylglucosamine pyrophosphorylase / glucosamine-1-phosphate N-acetyltransferase: glmU.
(5) UDP-N-acetyl-alpha-D-glucosamine <=> UDP-N-acetyl-3-(1-carboxyvinyl)-D-glucosamine. Phosphoenolpyruvate + UDP-N-acetyl-alpha-D-glucosamine <=> UDP-N-acetyl-3-(1-carboxyvinyl)-D-glucosamine + Orthophosphate (R00660, EC 2.5.1.7). Catalysed by UDP-N-acetylglucosamine 1-carboxyvinyltransferase: murA (KFS84_13230).
(6) UDP-N-acetyl-3-(1-carboxyvinyl)-D-glucosamine <=> UDP-N-acetylmuramate. UDP-N-acetylmuramate + NAD+ <=> UDP-N-acetyl-3-(1-carboxyvinyl)-D-glucosamine + NADH + H+ (R03191, EC 1.3.1.98). Catalysed by UDP-N-acetylmuramate dehydrogenase: murB (KFS84_11600). Alternatively: UDP-N-acetylmuramate + NADP+ <=> UDP-N-acetyl-3-(1-carboxyvinyl)-D-glucosamine + NADPH + H+ (R03192, EC 1.3.1.98). Catalysed by UDP-N-acetylmuramate dehydrogenase: murB.

[Methylcitrate cycle (module M00982, complete in this genome)]
(1) Oxaloacetate + Propanoyl-CoA <=> 2-Methylcitrate. 2-Methylcitrate + CoA <=> Propanoyl-CoA + Oxaloacetate + H2O (R00931, EC 2.3.3.5). Catalysed by 2-methylcitrate synthase: prpC.
(2) 2-Methylcitrate <=> 2-Methyl-trans-aconitate. 2-Methylcitrate <=> 2-Methyl-trans-aconitate + H2O (R11263, EC 4.2.1.117). Catalysed by 2-methylcitrate dehydratase (2-methyl-trans-aconitate forming): acnD (KFS84_05920).
(3) 2-Methyl-trans-aconitate <=> (Z)-But-2-ene-1,2,3-tricarboxylate (R11264, EC 5.3.3.-). Catalysed by 2-methylaconitate isomerase: prpF (KFS84_05940).
(4) (Z)-But-2-ene-1,2,3-tricarboxylate <=> (2S,3R)-3-Hydroxybutane-1,2,3-tricarboxylate. (2S,3R)-3-Hydroxybutane-1,2,3-tricarboxylate <=> (Z)-But-2-ene-1,2,3-tricarboxylate + H2O (R04425, EC 4.2.1.99). Catalysed by aconitate hydratase 2 / 2-methylisocitrate dehydratase: acnB; aconitate hydratase A / 2-methylisocitrate dehydratase: acnA.
(5) (2S,3R)-3-Hydroxybutane-1,2,3-tricarboxylate <=> Succinate. (2S,3R)-3-Hydroxybutane-1,2,3-tricarboxylate <=> Pyruvate + Succinate (R00409, EC 4.1.3.30). Catalysed by isocitrate/methylisocitrate lyase: aceA (KFS84_00795); methylisocitrate lyase: prpB (KFS84_05905).
(6) Succinate <=> Fumarate. Quinone + Succinate <=> Hydroquinone + Fumarate (R02164, EC 1.3.5.1). Catalysed by succinate dehydrogenase flavoprotein subunit: KFS84_12390; succinate dehydrogenase cytochrome b subunit: sdhC (KFS84_12400); succinate dehydrogenase membrane anchor subunit: sdhD (KFS84_12395).
(7) Fumarate <=> (S)-Malate. Reaction R01082.
(8) (S)-Malate <=> Oxaloacetate. Reaction R00342 or R00361.

[Riboflavin biosynthesis, plants and bacteria, GTP => riboflavin/FMN/FAD (module M00125, complete in this genome)]
(1) GTP <=> 2,5-Diamino-6-(5-phospho-D-ribosylamino)pyrimidin-4(3H)-one. GTP + 4 H2O <=> Formate + 2,5-Diamino-6-(5-phospho-D-ribosylamino)pyrimidin-4(3H)-one + 2 Orthophosphate (R00425, EC 3.5.4.25). Catalysed by GTP cyclohydrolase II: ribA (KFS84_18165); 3,4-dihydroxy 2-butanone 4-phosphate synthase / GTP cyclohydrolase II: ribB (KFS84_16995).
(2) 2,5-Diamino-6-(5-phospho-D-ribosylamino)pyrimidin-4(3H)-one <=> 5-Amino-6-(5'-phosphoribosylamino)uracil. 2,5-Diamino-6-(5-phospho-D-ribosylamino)pyrimidin-4(3H)-one + H2O <=> 5-Amino-6-(5'-phosphoribosylamino)uracil + Ammonia (R03459, EC 3.5.4.26). Catalysed by diaminohydroxyphosphoribosylaminopyrimidine deaminase / 5-amino-6-(5-phosphoribosylamino)uracil reductase: ribD (KFS84_17005).
(3) 5-Amino-6-(5'-phosphoribosylamino)uracil <=> 5-Amino-6-(5'-phospho-D-ribitylamino)uracil. 5-Amino-6-(5'-phospho-D-ribitylamino)uracil + NADP+ <=> 5-Amino-6-(5'-phosphoribosylamino)uracil + NADPH + H+ (R03458, EC 1.1.1.193). Catalysed by diaminohydroxyphosphoribosylaminopyrimidine deaminase / 5-amino-6-(5-phosphoribosylamino)uracil reductase: ribD.
(4) 5-Amino-6-(5'-phospho-D-ribitylamino)uracil <=> 5-Amino-6-(1-D-ribitylamino)uracil. Reaction R07280.
(5) New starting compound: D-Ribulose 5-phosphate <=> L-3,4-Dihydroxybutan-2-one 4-phosphate. D-Ribulose 5-phosphate <=> L-3,4-Dihydroxybutan-2-one 4-phosphate + Formate (R07281, EC 4.1.99.12). Catalysed by 3,4-dihydroxy 2-butanone 4-phosphate synthase / GTP cyclohydrolase II: ribB.
(6) 5-Amino-6-(1-D-ribitylamino)uracil + L-3,4-Dihydroxybutan-2-one 4-phosphate <=> 6,7-Dimethyl-8-(D-ribityl)lumazine. 5-Amino-6-(1-D-ribitylamino)uracil + L-3,4-Dihydroxybutan-2-one 4-phosphate <=> 6,7-Dimethyl-8-(D-ribityl)lumazine + 2 H2O + Orthophosphate (R04457, EC 2.5.1.78). Catalysed by 6,7-dimethyl-8-ribityllumazine synthase: ribH (KFS84_16990).
(7) 6,7-Dimethyl-8-(D-ribityl)lumazine <=> Riboflavin. Reaction R00066.
(8) Riboflavin <=> FMN. Reaction R00549.
(9) FMN <=> FAD. Reaction R00161.

[Glyoxylate cycle (module M00012, complete in this genome)]
(1) Acetyl-CoA + Oxaloacetate <=> Citrate. Reaction R00351 (KFS84_05900, prpC), as in step 1 of module M00010.
(2) Citrate <=> cis-Aconitate. Reaction R01325 (acnB, acnA), as in step 2 of module M00010.
(3) cis-Aconitate <=> Isocitrate. Reaction R01900 (acnB, acnA), as in step 2 of module M00010.
(4) Isocitrate <=> Glyoxylate. Isocitrate <=> Succinate + Glyoxylate (R00479, EC 4.1.3.1). Catalysed by isocitrate/methylisocitrate lyase: aceA.
(5) Acetyl-CoA + Glyoxylate <=> (S)-Malate. (S)-Malate + CoA <=> Acetyl-CoA + H2O + Glyoxylate (R00472, EC 2.3.3.9). Catalysed by malate synthase: aceB (KFS84_00790).
(6) (S)-Malate <=> Oxaloacetate. Reaction R00342.

[Pentose phosphate pathway, oxidative phase, glucose-6P => ribulose-5P (module M00006, complete in this genome)]
(1) beta-D-Glucose 6-phosphate <=> D-Glucono-1,5-lactone 6-phosphate. beta-D-Glucose 6-phosphate + NADP+ <=> D-Glucono-1,5-lactone 6-phosphate + NADPH + H+ (R02736, EC 1.1.1.363, 1.1.1.49). Catalysed by glucose-6-phosphate 1-dehydrogenase: KFS84_00130, zwf (KFS84_12420). Alternatively: beta-D-Glucose 6-phosphate + NAD+ <=> D-Glucono-1,5-lactone 6-phosphate + NADH + H+ (R10907, EC 1.1.1.363). Catalysed by glucose-6-phosphate 1-dehydrogenase: KFS84_00130, zwf.
(2) D-Glucono-1,5-lactone 6-phosphate <=> 6-Phospho-D-gluconate. D-Glucono-1,5-lactone 6-phosphate + H2O <=> 6-Phospho-D-gluconate (R02035, EC 3.1.1.31). Catalysed by 6-phosphogluconolactonase: pgl (KFS84_12430).
(3) 6-Phospho-D-gluconate <=> D-Ribulose 5-phosphate. 6-Phospho-D-gluconate + NADP+ <=> D-Ribulose 5-phosphate + CO2 + NADPH + H+ (R01528, EC 1.1.1.44). Catalysed by 6-phosphogluconate dehydrogenase: gnd (KFS84_04000). Alternatively: 6-Phospho-D-gluconate + NAD+ <=> D-Ribulose 5-phosphate + CO2 + NADH + H+ (R10221, EC 1.1.1.343). Catalysed by 6-phosphogluconate dehydrogenase: gnd.

[Citrate cycle, second carbon oxidation, 2-oxoglutarate => oxaloacetate (module M00011, complete in this genome)]
(1) 2-Oxoglutarate + Enzyme N6-(lipoyl)lysine => [Dihydrolipoyllysine-residue succinyltransferase] S-succinyldihydrolipoyllysine. Reaction R00621 then R03316 or R01700.
(2) [Dihydrolipoyllysine-residue succinyltransferase] S-succinyldihydrolipoyllysine => Succinyl-CoA + Enzyme N6-(dihydrolipoyl)lysine. Succinyl-CoA + Enzyme N6-(dihydrolipoyl)lysine <=> CoA + [Dihydrolipoyllysine-residue succinyltransferase] S-succinyldihydrolipoyllysine (R02570, EC 2.3.1.61). Catalysed by 2-oxoglutarate dehydrogenase E2 component (dihydrolipoamide succinyltransferase): sucB (KFS84_11315).
(3) Enzyme N6-(dihydrolipoyl)lysine <=> Enzyme N6-(lipoyl)lysine. Reaction R07618 (lpdA), as in step 4 of module M00036.
(4) Succinyl-CoA <=> Succinate. ATP + Succinate + CoA <=> ADP + Orthophosphate + Succinyl-CoA (R00405, EC 6.2.1.5). Catalysed by succinyl-CoA synthetase alpha subunit: sucD (KFS84_15295); succinyl-CoA synthetase beta subunit: sucC (KFS84_15300). Alternatively: Succinyl-CoA + Acetate <=> Acetyl-CoA + Succinate (R10343, EC 2.8.3.18). Catalysed by succinyl-CoA:acetate CoA-transferase: KFS84_19820.
(5) Succinate <=> Fumarate. Reaction R02164 (KFS84_12390, sdhC, sdhD), as in step 6 of module M00982.
(6) Fumarate <=> (S)-Malate. Reaction R01082.
(7) (S)-Malate <=> Oxaloacetate. Reaction R00342 or R00361.

[Pentose phosphate pathway, non-oxidative phase, fructose-6P => ribose-5P (module M00007, complete in this genome)]
(1) D-Fructose 6-phosphate + D-Glyceraldehyde 3-phosphate <=> D-Erythrose 4-phosphate + D-Xylulose 5-phosphate (R01067, EC 2.2.1.1). Catalysed by transketolase: tkt (KFS84_15915).
(2) D-Erythrose 4-phosphate + D-Fructose 6-phosphate <=> Sedoheptulose 7-phosphate + D-Glyceraldehyde 3-phosphate. Sedoheptulose 7-phosphate + D-Glyceraldehyde 3-phosphate <=> D-Erythrose 4-phosphate + D-Fructose 6-phosphate (R08575, EC 2.2.1.2). Catalysed by transaldolase: tal (KFS84_16395).
(3) Sedoheptulose 7-phosphate + D-Glyceraldehyde 3-phosphate <=> D-Ribose 5-phosphate + D-Xylulose 5-phosphate (R01641, EC 2.2.1.1). Catalysed by transketolase: tkt.
(4) D-Xylulose 5-phosphate <=> D-Ribulose 5-phosphate. Reaction R01529.
(5) D-Ribulose 5-phosphate <=> D-Ribose 5-phosphate. D-Ribose 5-phosphate <=> D-Ribulose 5-phosphate (R01056, EC 5.3.1.6). Catalysed by ribose 5-phosphate isomerase A: rpiA (KFS84_16170).

[Glycine cleavage system (module M00621, complete in this genome)]
(1) Glycine + Lipoylprotein <=> [Protein]-S8-aminomethyldihydrolipoyllysine + CO2 (R03425, EC 1.4.4.2). Catalysed by glycine cleavage system P protein (glycine dehydrogenase): gcvP (KFS84_06300).
(2) [Protein]-S8-aminomethyldihydrolipoyllysine + Tetrahydrofolate <=> Dihydrolipoylprotein + 5,10-Methylenetetrahydrofolate + Ammonia (R04125, EC 2.1.2.10). Catalysed by glycine cleavage system T protein (aminomethyltransferase): gcvT (KFS84_07140).
(3) Dihydrolipoylprotein <=> Lipoylprotein. Dihydrolipoylprotein + NAD+ <=> Lipoylprotein + NADH + H+ (R03815, EC 1.8.1.4). Catalysed by dihydrolipoyl dehydrogenase: lpdA.
(4) From the substrate of step 2: Glycine + Tetrahydrofolate <=> Ammonia + 5,10-Methylenetetrahydrofolate. Glycine + Tetrahydrofolate + NAD+ <=> 5,10-Methylenetetrahydrofolate + Ammonia + CO2 + NADH + H+ (R01221, EC 1.4.1.27). Catalysed by glycine cleavage system P protein (glycine dehydrogenase): gcvP; dihydrolipoyl dehydrogenase: lpdA; glycine cleavage system T protein (aminomethyltransferase): gcvT; glycine cleavage system H protein: gcvH (KFS84_07145).

[dTDP-L-Rha biosynthesis, Glc-1P => dTDP-L-Rha (module M00793, complete in this genome)]
(1) D-Glucose 1-phosphate <=> dTDP-glucose. dTTP + D-Glucose 1-phosphate <=> Diphosphate + dTDP-glucose (R02328, EC 2.7.7.24). Catalysed by glucose-1-phosphate thymidylyltransferase: rfbA (KFS84_17445).
(2) dTDP-glucose <=> dTDP-4-oxo-6-deoxy-D-glucose. dTDP-glucose <=> dTDP-4-oxo-6-deoxy-D-glucose + H2O (R06513, EC 4.2.1.46). Catalysed by dTDP-glucose 4,6-dehydratase: rfbB (KFS84_17450).
(3) dTDP-4-oxo-6-deoxy-D-glucose <=> dTDP-4-dehydro-beta-L-rhamnose (R06514, EC 5.1.3.13). Catalysed by dTDP-4-dehydrorhamnose 3,5-epimerase: rfbC (KFS84_17440).
(4) dTDP-4-dehydro-beta-L-rhamnose <=> dTDP-L-rhamnose. dTDP-L-rhamnose + NADP+ <=> dTDP-4-dehydro-beta-L-rhamnose + NADPH + H+ (R02777, EC 1.1.1.133). Catalysed by dTDP-4-dehydrorhamnose reductase: rfbD (KFS84_17435).

[Lipoic acid biosynthesis, plants and bacteria, octanoyl-ACP => dihydrolipoyl-E2/H (module M00881, complete in this genome)]
(1) Octanoyl-[acp] <=> [Lipoyl-carrier protein E2]-N6-octanoyl-L-lysine. Octanoyl-[acp] + Lipoyl-carrier protein E2 <=> [Lipoyl-carrier protein E2]-N6-octanoyl-L-lysine + Acyl-carrier protein (R12427, EC 2.3.1.181). Catalysed by lipoyl(octanoyl) transferase: lipB (KFS84_03900).
(2) [Lipoyl-carrier protein E2]-N6-octanoyl-L-lysine <=> Enzyme N6-(dihydrolipoyl)lysine. [Lipoyl-carrier protein E2]-N6-octanoyl-L-lysine + [Fe-S] cluster scaffold protein carrying a [4Fe-4S]2+ cluster + 2 S-Adenosyl-L-methionine + 2 Reduced [2Fe-2S] ferredoxin + 8 H+ <=> Enzyme N6-(dihydrolipoyl)lysine + [Fe-S] cluster scaffold protein + 2 Hydrogen sulfide + 4 Fe2+ + 2 L-Methionine + 2 5'-Deoxyadenosine + 2 Oxidized [2Fe-2S] ferredoxin (R12423, EC 2.8.1.8). Catalysed by lipoyl synthase: lipA (KFS84_03905).
(3) From the substrate of step 1: Octanoyl-[acp] <=> [Glycine cleavage system H]-N6-octanoyl-L-lysine. Octanoyl-[acp] + Glycine cleavage system H <=> [Glycine cleavage system H]-N6-octanoyl-L-lysine + Acyl-carrier protein (R12428, EC 2.3.1.181). Catalysed by lipoyl(octanoyl) transferase: lipB.
(4) [Glycine cleavage system H]-N6-octanoyl-L-lysine <=> Dihydrolipoylprotein. [Glycine cleavage system H]-N6-octanoyl-L-lysine + [Fe-S] cluster scaffold protein carrying a [4Fe-4S]2+ cluster + 2 S-Adenosyl-L-methionine + 2 Reduced [2Fe-2S] ferredoxin + 8 H+ <=> Dihydrolipoylprotein + [Fe-S] cluster scaffold protein + 2 Hydrogen sulfide + 4 Fe2+ + 2 L-Methionine + 2 5'-Deoxyadenosine + 2 Oxidized [2Fe-2S] ferredoxin (R12424, EC 2.8.1.8). Catalysed by lipoyl synthase: lipA.

[Pyrimidine deoxyribonucleotide biosynthesis, UDP => dTTP (module M00938, complete in this genome)]
(1) UDP <=> dUDP. Reaction R02018.
(2) dUDP <=> dUTP. ATP + dUDP <=> ADP + dUTP (R02331, EC 2.7.4.6). Catalysed by nucleoside-diphosphate kinase: ndk (KFS84_09220).
(3) dUTP <=> dUMP. dUTP + H2O <=> dUMP + Diphosphate (R02100, EC 3.6.1.23). Catalysed by dUTP diphosphatase: dut (KFS84_03140).
(4) dUMP <=> dTMP. Reaction R02101 or R06613.
(5) dTMP <=> dTDP. ATP + dTMP <=> ADP + dTDP (R02094, EC 2.7.4.9). Catalysed by dTMP kinase: tmk (KFS84_05830).
(6) dTDP <=> dTTP. ATP + dTDP <=> ADP + dTTP (R02093, EC 2.7.4.6). Catalysed by nucleoside-diphosphate kinase: ndk.

[Phenylalanine biosynthesis, chorismate => phenylpyruvate => phenylalanine (module M00024, complete in this genome)]
(1) Chorismate <=> Prephenate (R01715, EC 5.4.99.5). Catalysed by chorismate mutase / prephenate dehydratase: pheA (KFS84_09020).
(2) Prephenate <=> Phenylpyruvate. Prephenate <=> Phenylpyruvate + H2O + CO2 (R01373, EC 4.2.1.51). Catalysed by chorismate mutase / prephenate dehydratase: pheA.
(3) Phenylpyruvate <=> L-Phenylalanine. L-Phenylalanine + 2-Oxoglutarate <=> Phenylpyruvate + L-Glutamate (R00694, EC 2.6.1.57). Catalysed by aromatic-amino-acid transaminase: KFS84_18420.

[Adenine ribonucleotide biosynthesis, IMP => ADP,ATP (module M00049, complete in this genome)]
(1) IMP <=> N6-(1,2-Dicarboxyethyl)-AMP. Reaction R01135.
(2) N6-(1,2-Dicarboxyethyl)-AMP <=> AMP. N6-(1,2-Dicarboxyethyl)-AMP <=> Fumarate + AMP (R01083, EC 4.3.2.2). Catalysed by adenylosuccinate lyase: purB.
(3) AMP <=> ADP. ATP + AMP <=> 2 ADP (R00127, EC 2.7.4.3). Catalysed by adenylate kinase: KFS84_04705.
(4) ADP <=> ATP. ATP + NDP <=> ADP + Nucleoside triphosphate (R00331, EC 2.7.4.6). Catalysed by nucleoside-diphosphate kinase: ndk.

[Histidine degradation, histidine => N-formiminoglutamate => glutamate (module M00045, complete in this genome)]
(1) L-Histidine <=> Urocanate. L-Histidine <=> Urocanate + Ammonia (R01168, EC 4.3.1.3). Catalysed by histidine ammonia-lyase: hutH (KFS84_08950).
(2) Urocanate <=> 4-Imidazolone-5-propanoate. Reaction R02914.
(3) 4-Imidazolone-5-propanoate <=> N-Formimino-L-glutamate. 4-Imidazolone-5-propanoate + H2O <=> N-Formimino-L-glutamate (R02288, EC 3.5.2.7). Catalysed by imidazolonepropionase: hutI (KFS84_08955).
(4) N-Formimino-L-glutamate <=> N-Formyl-L-glutamate. Reaction R02286.
(5) N-Formyl-L-glutamate <=> L-Glutamate. N-Formyl-L-glutamate + H2O <=> Formate + L-Glutamate (R00525, EC 3.5.1.68). Catalysed by N-formylglutamate deformylase: hutG (KFS84_08940).

[Biotin biosynthesis, pimeloyl-ACP/CoA => biotin (module M00123, complete in this genome)]
(1) Pimeloyl-[acyl-carrier protein] <=> 8-Amino-7-oxononanoate. Reaction R10124.
(2) New starting compound: Pimeloyl-CoA <=> 8-Amino-7-oxononanoate. Reaction R03210.
(3) 8-Amino-7-oxononanoate <=> 7,8-Diaminononanoate. S-Adenosyl-L-methionine + 8-Amino-7-oxononanoate <=> S-Adenosyl-4-methylthio-2-oxobutanoate + 7,8-Diaminononanoate (R03231, EC 2.6.1.62). Catalysed by adenosylmethionine---8-amino-7-oxononanoate aminotransferase: bioA (KFS84_07105).
(4) 7,8-Diaminononanoate <=> Dethiobiotin. ATP + 7,8-Diaminononanoate + CO2 <=> ADP + Orthophosphate + Dethiobiotin (R03182, EC 6.3.3.3). Catalysed by dethiobiotin synthetase: bioD (KFS84_01925).
(5) Dethiobiotin <=> Biotin. Dethiobiotin + Sulfur donor + 2 S-Adenosyl-L-methionine + 2 e- + 2 H+ <=> Biotin + 2 L-Methionine + 2 5'-Deoxyadenosine (R01078, EC 2.8.1.6). Catalysed by biotin synthase: bioB (KFS84_02505).

[Assimilatory sulfate reduction, sulfate => H2S (module M00176, complete in this genome)]
(1) Sulfate <=> Adenylyl sulfate. ATP + Sulfate <=> Diphosphate + Adenylyl sulfate (R00529, EC 2.7.7.4). Catalysed by bifunctional enzyme CysN/CysC: cysN (KFS84_15545); sulfate adenylyltransferase subunit 2: cysD (KFS84_15550).
(2) Adenylyl sulfate <=> 3'-Phosphoadenylyl sulfate. ATP + Adenylyl sulfate <=> ADP + 3'-Phosphoadenylyl sulfate (R00509, EC 2.7.1.25). Catalysed by bifunctional enzyme CysN/CysC: cysN.
(3) 3'-Phosphoadenylyl sulfate <=> Sulfite. Reaction R02021.
(4) Sulfite <=> Hydrogen sulfide. Hydrogen sulfide + 3 NADP+ + 3 H2O <=> Sulfite + 3 NADPH + 3 H+ (R00858, EC 1.8.1.2). Catalysed by sulfite reductase (NADPH) hemoprotein beta-component: cysI (KFS84_15560).

[Assimilatory nitrate reduction, nitrate => ammonia (module M00531, complete in this genome)]
(1) Nitrate <=> Nitrite. Nitrite + Acceptor + H2O <=> Nitrate + Reduced acceptor (R00798, EC 1.7.99.-). Catalysed by assimilatory nitrate reductase catalytic subunit: KFS84_17880.
(2) Nitrite <=> Ammonia. Ammonia + 3 NAD+ + 2 H2O <=> Nitrite + 3 NADH + 3 H+ (R00787, EC 1.7.1.4). Catalysed by nitrite reductase [NAD(P)H] small subunit: nirD (KFS84_17885); nitrite reductase [NAD(P)H] large subunit: nirB (KFS84_17890). Alternatively: Ammonia + 3 NADP+ + 2 H2O <=> Nitrite + 3 NADPH + 3 H+ (R00789, EC 1.7.1.4). Catalysed by nitrite reductase [NAD(P)H] small subunit: nirD; nitrite reductase [NAD(P)H] large subunit: nirB.

[Leucine biosynthesis, 2-oxoisovalerate => 2-oxoisocaproate (module M00432, complete in this genome)]
(1) 3-Methyl-2-oxobutanoic acid + Acetyl-CoA <=> alpha-Isopropylmalate. Reaction R01213.
(2) alpha-Isopropylmalate => (2R,3S)-3-Isopropylmalate. alpha-Isopropylmalate <=> 2-Isopropylmaleate + H2O (R03968, EC 4.2.1.33). Catalysed by 3-isopropylmalate/(R)-2-methylmalate dehydratase large subunit: leuC (KFS84_04605); 3-isopropylmalate/(R)-2-methylmalate dehydratase small subunit: leuD (KFS84_04595). Then: (2R,3S)-3-Isopropylmalate <=> 2-Isopropylmaleate + H2O (R04001, EC 4.2.1.33). Catalysed by 3-isopropylmalate/(R)-2-methylmalate dehydratase large subunit: leuC; 3-isopropylmalate/(R)-2-methylmalate dehydratase small subunit: leuD.
(3) (2R,3S)-3-Isopropylmalate <=> 4-Methyl-2-oxopentanoate. (2R,3S)-3-Isopropylmalate + NAD+ <=> (2S)-2-Isopropyl-3-oxosuccinate + NADH + H+ (R04426, EC 1.1.1.85). Catalysed by 3-isopropylmalate dehydrogenase: leuB (KFS84_04590). Then: 4-Methyl-2-oxopentanoate + CO2 <=> (2S)-2-Isopropyl-3-oxosuccinate (R01652). Non-enzymatic.

[CMP-KDO biosynthesis, ribulose-5P => CMP-KDO (module M00063, complete in this genome)]
(1) D-Ribulose 5-phosphate <=> D-Arabinose 5-phosphate. Reaction R01530.
(2) D-Arabinose 5-phosphate <=> 3-Deoxy-D-manno-octulosonate 8-phosphate. 3-Deoxy-D-manno-octulosonate 8-phosphate + Orthophosphate <=> Phosphoenolpyruvate + D-Arabinose 5-phosphate + H2O (R03254, EC 2.5.1.55). Catalysed by 2-dehydro-3-deoxyphosphooctonate aldolase (KDO 8-P synthase): kdsA (KFS84_12015).
(3) 3-Deoxy-D-manno-octulosonate 8-phosphate <=> 3-Deoxy-D-manno-octulosonate. Reaction R03350.
(4) 3-Deoxy-D-manno-octulosonate <=> CMP-3-deoxy-D-manno-octulosonate. CTP + 3-Deoxy-D-manno-octulosonate <=> Diphosphate + CMP-3-deoxy-D-manno-octulosonate (R03351, EC 2.7.7.38). Catalysed by 3-deoxy-manno-octulosonate cytidylyltransferase (CMP-KDO synthetase): kdsB (KFS84_12310).

[Glutathione biosynthesis, glutamate => glutathione (module M00118, complete in this genome)]
(1) L-Glutamate <=> gamma-L-Glutamyl-L-cysteine. ATP + L-Glutamate + L-Cysteine <=> ADP + Orthophosphate + gamma-L-Glutamyl-L-cysteine (R00894, EC 6.3.2.2). Catalysed by glutamate---cysteine ligase: KFS84_04205.
(2) gamma-L-Glutamyl-L-cysteine <=> Glutathione. ATP + gamma-L-Glutamyl-L-cysteine + Glycine <=> ADP + Orthophosphate + Glutathione (R00497, EC 6.3.2.3). Catalysed by glutathione synthase: gshB (KFS84_06480).

[Proline degradation, proline => glutamate (module M00970, complete in this genome)]
(1) L-Proline <=> (S)-1-Pyrroline-5-carboxylate. L-Proline + Quinone <=> (S)-1-Pyrroline-5-carboxylate + Hydroquinone (R01253, EC 1.5.5.2). Catalysed by RHH-type transcriptional regulator, proline utilization regulon repressor / proline dehydrogenase / delta 1-pyrroline-5-carboxylate dehydrogenase: putA (KFS84_03300).
(2) (S)-1-Pyrroline-5-carboxylate <=> L-Glutamate 5-semialdehyde. L-Glutamate 5-semialdehyde <=> (S)-1-Pyrroline-5-carboxylate + H2O (R03314). Non-enzymatic.
(3) L-Glutamate 5-semialdehyde <=> L-Glutamate. L-Glutamate 5-semialdehyde + NADP+ + H2O <=> L-Glutamate + NADPH + H+ (R13148, EC 1.2.1.88). Catalysed by RHH-type transcriptional regulator, proline utilization regulon repressor / proline dehydrogenase / delta 1-pyrroline-5-carboxylate dehydrogenase: putA.

[Tetrahydrofolate biosynthesis, GTP => THF (module M00126, partly present)]
(1) GTP <=> Formamidopyrimidine nucleoside triphosphate. Reaction R00428 (folE), as in step 1 of module M00988.
(2) Formamidopyrimidine nucleoside triphosphate <=> 2,5-Diaminopyrimidine nucleoside triphosphate. Reaction R05046 (folE), as in step 2 of module M00988.
(3) 2,5-Diaminopyrimidine nucleoside triphosphate <=> 2,5-Diamino-6-(5'-triphosphoryl-3',4'-trihydroxy-2'-oxopentyl)-amino-4-oxopyrimidine. Reaction R05048 (folE), as in step 3 of module M00988.
(4) 2,5-Diamino-6-(5'-triphosphoryl-3',4'-trihydroxy-2'-oxopentyl)-amino-4-oxopyrimidine <=> 7,8-Dihydroneopterin 3'-triphosphate. Reaction R04639 (folE), as in step 4 of module M00988.
(5) 7,8-Dihydroneopterin 3'-triphosphate <=> Dihydroneopterin phosphate. Reaction R04638.
(6) Dihydroneopterin phosphate <=> 7,8-Dihydroneopterin. Reaction R04621.
- Alternative to steps 5-6: 7,8-Dihydroneopterin 3'-triphosphate <=> 7,8-Dihydroneopterin. 7,8-Dihydroneopterin 3'-triphosphate + 3 H2O <=> 7,8-Dihydroneopterin + 3 Orthophosphate (R04620, EC 3.1.3.1). Catalysed by alkaline phosphatase: KFS84_13480.
(7) 7,8-Dihydroneopterin <=> 6-(Hydroxymethyl)-7,8-dihydropterin. 7,8-Dihydroneopterin <=> Glycolaldehyde + 6-(Hydroxymethyl)-7,8-dihydropterin (R03504, EC 4.1.2.25). Catalysed by 7,8-dihydroneopterin aldolase/epimerase/oxygenase: folB (KFS84_03395).
(8) 6-(Hydroxymethyl)-7,8-dihydropterin <=> 6-Hydroxymethyl-7,8-dihydropterin diphosphate. ATP + 6-(Hydroxymethyl)-7,8-dihydropterin <=> AMP + 6-Hydroxymethyl-7,8-dihydropterin diphosphate (R03503, EC 2.7.6.3). Catalysed by 2-amino-4-hydroxy-6-hydroxymethyldihydropteridine diphosphokinase: folK (KFS84_04040), folK (KFS84_11705).
